One subsystem of Path2Models BMID000000141795, a genome-scale metabolic model of Thermococcus gammatolerans (strain DSM 15229 / JCM 11827 / EJ3): 1 reaction and 2 genes.
The model assigns no subsystems; reactions are grouped by the KEGG pathway of their KEGG reaction, so a group may be only a fragment of its pathway. Arrows are two-way because the pipeline did not curate directions.

reaction | equation | compartment | EC | gene rule | PMID
sedoheptulose-7-phosphate:D-glyceraldehyde-3-phosphate glycolaldehydetransferase | sedoheptulose 7-phosphate(2-) + 1-deoxy-1-imino-D-erythrose 4-phosphate <-> 3-amino-3-deoxy-D-fructose 6-phosphate + D-ribose 5-phosphate | intracellular | 2.2.1.-, 2.2.1.1 | TGAM_RS08095 [TGAM_1599] or TGAM_RS08100 [TGAM_1600] | -

Genes: TGAM_RS08095, TGAM_RS08100

Subsystem: Biosynthesis of ansamycins